A KEGG organism pathway
Organism: Klebsiella sp. PCX (Prokaryotes > Bacteria > Enterobacteria > Klebsiella)
The steps and any description are KEGG's general ones. This genome's genes are matched to them by orthology.
Only part of this genome's gene assignments is listed here.

[Genes]
  ppk1 (GQR96_18085): polyphosphate kinase [K00937; EC 2.7.4.1]
  pnp (GQR96_21905): polyribonucleotide nucleotidyltransferase [K00962; EC 2.7.7.8]
  pcnB (GQR96_04190): poly(A) polymerase [K00970; EC 2.7.7.19]
  eno (GQR96_19470): enolase 1/2/3 [K01689; EC 4.2.1.11]
  rho (GQR96_00670): transcription termination factor Rho [K03628]
  recQ (GQR96_00840): ATP-dependent DNA helicase RecQ [K03654; EC 5.6.2.4]
  hfq (GQR96_02045): host factor-I protein [K03666]
  rhlB (GQR96_00660): ATP-dependent RNA helicase RhlB [K03732; EC 5.6.2.7]
  dnaK (GQR96_03535): molecular chaperone DnaK [K04043]
  groL (GQR96_01860): chaperonin GroEL [K04077; EC 5.6.1.7]
  deaD (GQR96_21890): ATP-dependent RNA helicase DeaD [K05592; EC 5.6.2.7]
  rne (GQR96_09110): ribonuclease E [K08300; EC 3.1.26.12]
  rppH (GQR96_19990): putative (di)nucleoside polyphosphate hydrolase [K08311; EC 3.6.1.-]
  rhlE (GQR96_07825): ATP-dependent RNA helicase RhlE [K11927; EC 5.6.2.7]
  rnr (GQR96_02085): ribonuclease R [K12573; EC 3.1.13.1]
  ppk2 (GQR96_12805): polyphosphate kinase [K22468; EC 2.7.4.34]

This pathway is RNA degradation - Klebsiella sp. PCX.
KEGG pathway klx03018
Class: Genetic Information Processing > Folding, sorting and degradation
